One subsystem of AAA028G02_SEED_model (celawson87/reverseEcology), a genome-scale metabolic model of an organism or community that the file does not name: 11 reactions and 8 genes.
The model file names no subsystems; reactions are grouped by the subsystem or pathway that their identifiers have in BiGG, VMH, KEGG or MetaCyc, so a group may be only a fragment of its pathway.

1. O3-Acetyl-L-serine acetate-lyase (adding hydrogen sulfide), EC 2.5.1.47
   H2S + O-Acetyl-L-serine -> H+ + L-Cysteine + Acetate  (cytosol_0)
   Genes: AAA028G02_CDS_1067

2. O-Acetyl-L-homoserine succinate-lyase (adding cysteine), EC 4.2.99.9
   O-Acetyl-L-homoserine + L-Cysteine <-> Cystathionine + Acetate  (cytosol_0)
   Genes: AAA028G02_CDS_1259

3. Acetyl-CoA:L-homoserine O-acetyltransferase, EC 2.3.1.31
   L-Homoserine + Acetyl-CoA -> O-Acetyl-L-homoserine + CoA  (cytosol_0)
   Genes: AAA028G02_CDS_70

4. O-Acetyl-L-homoserine acetate-lyase (adding methanethiol), EC 2.5.1.49
   O-Acetyl-L-homoserine + H2S2O3 + trdrd -> trdox + Homocysteine + Sulfite + Acetate  (cytosol_0)
   Genes: AAA028G02_CDS_302

5. 5-Methyltetrahydrofolate:L-homocysteine S-methyltransferase, EC 2.1.1.14
   5-Methyltetrahydrofolate + Homocysteine <-> L-Methionine + Tetrahydrofolate  (cytosol_0)
   Genes: AAA028G02_CDS_963

6. ATP:L-methione S-adenosyltransferase, EC 2.5.1.6
   L-Methionine + ATP + H2O -> Phosphate + S-Adenosyl-L-methionine + PPi  (cytosol_0)
   Genes: AAA028G02_CDS_940

7. L-methionine:oxidized-thioredoxin S-oxidoreductase, EC 1.8.4.13
   trdox + L-Methionine + H2O <-> L-Methionine S-oxide + trdrd  (cytosol_0)
   Genes: AAA028G02_CDS_1253

8. S-Adenosyl-L-homocysteine hydrolase, EC 3.3.1.1
   H2O + S-Adenosyl-homocysteine <-> Adenosine + Homocysteine  (cytosol_0)
   Genes: AAA028G02_CDS_1242

9. O-Acetyl-L-homoserine acetate-lyase (adding methanethiol), EC 4.2.99.10
   O-Acetyl-L-homoserine + H2S -> H+ + Homocysteine + Acetate  (cytosol_0)
   Genes: AAA028G02_CDS_302

10. O-Succinyl-L-homoserine succinate-lyase (adding cysteine), EC 2.5.1.48
   H2O + O-Succinyl-L-homoserine -> H+ + Succinate + NH3 + 2-Oxobutyrate  (cytosol_0)
   Genes: AAA028G02_CDS_1259

11. O-Succinyl-L-homoserine succinate-lyase (adding cysteine), EC 2.5.1.48
   H2S + O-Succinyl-L-homoserine -> H+ + Succinate + Homocysteine  (cytosol_0)
   Genes: AAA028G02_CDS_302

Genes: AAA028G02_CDS_302, AAA028G02_CDS_1259, AAA028G02_CDS_1067, AAA028G02_CDS_963, AAA028G02_CDS_70, AAA028G02_CDS_940, AAA028G02_CDS_1242, AAA028G02_CDS_1253

Subsystem: Cysteine and methionine metabolism